One subsystem of Lactobacillus pentosus MP-10 (Tjmoutinho/Lactobacillus), a genome-scale metabolic model of Lactiplantibacillus pentosus: 21 reactions and 22 genes.
The model file names no subsystems; reactions are grouped by the subsystem or pathway that their identifiers have in BiGG, VMH, KEGG or MetaCyc, so a group may be only a fragment of its pathway.

- H2O + H+ + Creatinine <-> NH3 + N-Methylhydantoin in the cytosol. Creatinine iminohydrolase (EC 3.5.4.1, 3.5.4.21), encoded by 1028490_._4_._peg_._1637 or 1028490_._4_._peg_._1640.
- NH3 + 2,5-Dioxopentanoate -> H2O + H+ + 1-Pyrroline-4-hydroxy-2-carboxylate in the cytosol. 1-Pyrroline-4-hydroxy-2-carboxylate aminohydrolase (decyclizing) (EC 3.5.4.22), encoded by 1028490_._4_._peg_._1635.
- H2O + NADP + gamma-glutamyl-gamma-butyraldehyde -> NADPH + 2 H+ + gamma-Glutamyl-GABA in the cytosol. gamma-glutamyl-gamma aminobutyric acid dehydrogenase (EC 1.2.1.-), encoded by 1028490_._4_._peg_._2684.
- 2-Oxoglutarate + N-Acetylornithine <-> L-Glutamate + 2-Acetamido-5-oxopentanoate in the cytosol. N2-Acetyl-L-ornithine:2-oxoglutarate aminotransferase (EC 2.6.1.11), encoded by 1028490_._4_._peg_._734.
- ATP + L-Glutamate <-> ADP + L-Glutamyl 5-phosphate in the cytosol. ATP:L-glutamate 5-phosphotransferase (EC 2.7.2.11), encoded by 1028490_._4_._peg_._200.
- NADPH + H+ + L-Glutamyl 5-phosphate -> NADP + Phosphate + L-Glutamate5-semialdehyde in the cytosol. L-glutamate-5-semialdehyde:NADP+ 5-oxidoreductase (phosphorylating) (EC 1.2.1.41), encoded by 1028490_._4_._peg_._201.
- L-Glutamate5-semialdehyde -> H2O + H+ + 1-Pyrroline-5-carboxylate in the cytosol. L-glutamate 5-semialdehyde dehydratase (spontaneous), no gene assigned.
- NADP + L-Proline <-> NADPH + 2 H+ + 1-Pyrroline-5-carboxylate in the cytosol. L-Proline:NADP+ 5-oxidoreductase (EC 1.5.1.2), encoded by 1028490_._4_._peg_._785.
- NAD + L-Proline <-> NADH + 2 H+ + 1-Pyrroline-5-carboxylate in the cytosol. L-Proline:NAD+ 5-oxidoreductase (EC 1.5.1.2), encoded by 1028490_._4_._peg_._785.
- Acetyl-CoA + L-Glutamate -> CoA + H+ + N-Acetyl-L-glutamate in the cytosol. Acetyl-CoA:L-glutamate N-acetyltransferase (EC 2.3.1.1), encoded by 1028490_._4_._peg_._732.
- L-Glutamate + N-Acetylornithine <-> Ornithine + N-Acetyl-L-glutamate in the cytosol. N2-Acetyl-L-ornithine:L-glutamate N-acetyltransferase (EC 2.3.1.35), encoded by 1028490_._4_._peg_._732.
- Ornithine + H+ -> CO2 + Putrescine in the cytosol. L-ornithine carboxy-lyase (putrescine-forming) (EC 4.1.1.17), encoded by 1028490_._4_._peg_._1910.
- L-Arginine + GABA <-> Ornithine + 4-Guanidinobutanoate in the cytosol. L-Arginine:4-aminobutanoate amidinotransferase (EC 2.1.4.1), encoded by 1028490_._4_._peg_._3572 or 1028490_._4_._peg_._3580 or 1028490_._4_._peg_._3643.
- Ornithine + Carbamoylphosphate -> Phosphate + H+ + Citrulline in the cytosol. Carbamoyl-phosphate:L-ornithine carbamoyltransferase (EC 2.1.3.3), encoded by 1028490_._4_._peg_._735.
- ATP + N-Acetyl-L-glutamate <-> ADP + n-acetylglutamyl-phosphate in the cytosol. ATP:N-acetyl-L-glutamate 5-phosphotransferase (EC 2.7.2.8), encoded by 1028490_._4_._peg_._733 or 1028490_._4_._peg_._733.
- NADPH + H+ + n-acetylglutamyl-phosphate -> NADP + Phosphate + 2-Acetamido-5-oxopentanoate in the cytosol. N-acetyl-L-glutamate-5-semialdehyde:NADP+ 5-oxidoreductase (phosphrylating) (EC 1.2.1.38), encoded by 1028490_._4_._peg_._731.
- H2O + 4-Guanidinobutanamide -> NH3 + 4-Guanidinobutanoate in the cytosol. 4-Guanidinobutanamide amidohydrolase (EC 3.5.1.4), encoded by 1028490_._4_._peg_._648.
- Carbamoylphosphate + N-Acetylornithine -> Phosphate + H+ + N-Acetyl-L-citrulline in the cytosol. carbamoyl-phosphate:N2-acetyl-L-ornithine carbamoyltransferase (EC 2.1.3.9), encoded by 1028490_._4_._peg_._1269 or 1028490_._4_._peg_._3571 or 1028490_._4_._peg_._3579.
- H2O + NAD + 4-Aminobutanal -> NADH + 2 H+ + GABA in the cytosol. 4-aminobutanal:NAD+ 1-oxidoreductase (EC 1.2.1.-, 1.2.1.19, 1.2.1.3), encoded by 1028490_._4_._peg_._2684.
- H2O + NAD + gamma-glutamyl-gamma-butyraldehyde -> NADH + 2 H+ + gamma-Glutamyl-GABA in the cytosol. rxn05126 (EC 1.2.1.-), encoded by 1028490_._4_._peg_._2684.
- H2O + 3 H+ + Allophanate -> 2 CO2 + 2 NH3 in the cytosol. Urea-1-carboxylate amidohydrolase (EC 3.5.1.54), encoded by 1028490_._4_._peg_._2467 and 1028490_._4_._peg_._2468.

Subsystem: Arginine and proline metabolism